Glutamine Metabolism in Yarrowia lipolytica CLIB122
Subsystem of Model Exported from COBRA Toolbox (Ampholyt/ppa-yli-comparison), a genome-scale metabolic model of Yarrowia lipolytica CLIB122. It holds 7 reactions and 8 genes.

- ATP + L_Glutamate + tRNA Glu -> AMP + L Glutamyl tRNA Glu + Diphosphate in the mitochondrion. glutamyl tRNA synthetase mitochondrial (EC 6.1.1, 6.1.1.17, 6.1.1.24), encoded by YALI0E17919g and YALI0E28468g.
- chorismate + L_Glutamine -> Anthranilate + L_Glutamate + H + Pyruvate in the cytoplasm. anthranilate synthase (EC 4.1.3.27), encoded by YALI0D11110g or YALI0E14751g.
- ATP + L_Glutamate + Ammonium -> ADP + L_Glutamine + H + Phosphate in the cytoplasm. glutamine synthetase (EC 6.3.1.2), encoded by YALI0D13024g and YALI0F00506g.
- D Fructose 6 phosphate + L_Glutamine -> D Glucosamine 6 phosphate + L_Glutamate in the cytoplasm. glutamine fructose 6 phosphate transaminase (EC 2.6.1.16), encoded by YALI0B21428g.
- ATP + L_Glutamate + tRNA Glu -> AMP + L Glutamyl tRNA Glu + Diphosphate in the cytoplasm. Glutamyl tRNA synthetase (EC 6.1.1, 6.1.1.17, 6.1.1.24), encoded by YALI0E17919g and YALI0E28468g.
- ATP + L_Glutamine + tRNA Gln -> AMP + L Glutaminyl tRNA Gln + Diphosphate in the cytoplasm. Glutaminyl tRNA synthetase (EC 6.1.1.18), encoded by YALI0C03674g.
- L_Glutamine + H2O -> L_Glutamate + Ammonium in the cytoplasm. glutaminase (EC 1.4.1.13, 1.4.7.1, 3.5.1.2), no gene assigned.

Genes: YALI0D11110g, YALI0E14751g, YALI0B21428g, YALI0D13024g, YALI0F00506g, YALI0C03674g, YALI0E17919g, YALI0E28468g